1950876.0 (lanl/friendlyNets): Pantothenate and CoA biosynthesis
Organism: Clostridiales bacterium UBA4224
7 reactions and 5 genes.
The model file names no subsystems; reactions are grouped by the subsystem or pathway that their identifiers have in BiGG, VMH, KEGG or MetaCyc, so a group may be only a fragment of its pathway.

1. CoA:apo-[acyl-carrier-protein] pantetheinephosphotransferase, EC 2.7.8.-, 2.7.8.7
   apo-ACP + CoA ⇌ Adenosine 3-5-bisphosphate + ACP  (cytosol)
   Genes: MCX7951487.1

2. ATP:pantothenate 4'-phosphotransferase, EC 2.7.1.33
   PAN + ATP → 4-phosphopantothenate + ADP + H+  (cytosol)
   Genes: MCX7950655.1

3. ATP:pantothenate 4'-phosphotransferase, EC 2.7.1.33
   N-Pantothenoylcysteine + ATP → (R)-4'-Phosphopantothenoyl-L-cysteine + ADP + H+  (cytosol)
   Genes: MCX7950655.1

4. ATP:pantothenate 4'-phosphotransferase, EC 2.7.1.33, 2.7.1.34
   Pantetheine + ATP → ADP + H+ + Phosphopantetheine  (cytosol)
   Genes: MCX7950655.1

5. ATP:pantetheine-4'-phosphate adenylyltransferase, EC 2.7.7.3
   Phosphopantetheine + ATP → PPi + Dephospho-CoA  (cytosol)
   Genes: MCX7951736.1

6. 2,3-Dihydroxy-3-methylbutanoate:NADP+ oxidoreductase (isomerizing), EC 1.1.1.86
   ALCTT + NADPH + H+ ⇌ NADP + 2,3-Dihydroxy-isovalerate  (cytosol)
   Genes: MCX7951676.1

7. 2,3-Dihydroxy-3-methylbutanoate hydro-lyase, EC 4.2.1.9
   2,3-Dihydroxy-isovalerate → 3-Methyl-2-oxobutanoate + H2O  (cytosol)
   Genes: MCX7951675.1

Genes: MCX7951675.1, MCX7951736.1, MCX7951487.1, MCX7950655.1, MCX7951676.1